A KEGG organism pathway
Organism: Thiomicrolovo zhangzhouensis (Prokaryotes > Bacteria > Campylobacterota > Thiomicrolovo)
Genes are placed on KEGG's reference pathway by orthology. The organism may not use every step.
Only part of this genome's gene assignments is listed here. (part 1 of 3)

Reaction sequence 1 (genes listed for only part of it):
(1) Acetyl-[acyl-carrier protein] + Malonyl-[acyl-carrier protein] <=> Acetoacetyl-[acp]. Reaction R04355.
(2) Acetoacetyl-[acp] <=> (3R)-3-Hydroxybutanoyl-[acyl-carrier protein]. Reaction R04533.
(3) (3R)-3-Hydroxybutanoyl-[acyl-carrier protein] <=> But-2-enoyl-[acyl-carrier protein]. Reaction R04428.
(4) But-2-enoyl-[acyl-carrier protein] <=> Butyryl-[acp]. Butyryl-[acp] + NAD+ <=> But-2-enoyl-[acyl-carrier protein] + NADH + H+ (R04429, EC 1.3.1.9). Catalysed by enoyl-[acyl-carrier protein] reductase I: fabI (WCX18_02780). Alternatively: Butyryl-[acp] + NADP+ <=> But-2-enoyl-[acyl-carrier protein] + NADPH + H+ (R04430, EC 1.3.1.10). Catalysed by enoyl-[acyl-carrier protein] reductase I: fabI.
(5) Butyryl-[acp] + Malonyl-[acyl-carrier protein] <=> 3-Oxohexanoyl-[acp]. Reaction R04952.
(6) 3-Oxohexanoyl-[acp] <=> (3R)-3-Hydroxyhexanoyl-[acyl-carrier protein]. Reaction R04953.
(7) (3R)-3-Hydroxyhexanoyl-[acyl-carrier protein] <=> trans-Hex-2-enoyl-[acp]. Reaction R04954.
(8) trans-Hex-2-enoyl-[acp] <=> Hexanoyl-[acp]. Hexanoyl-[acp] + NAD+ <=> trans-Hex-2-enoyl-[acp] + NADH + H+ (R04955, EC 1.3.1.9). Catalysed by enoyl-[acyl-carrier protein] reductase I: fabI. Alternatively: Hexanoyl-[acp] + NADP+ <=> trans-Hex-2-enoyl-[acp] + NADPH + H+ (R04956, EC 1.3.1.10). Catalysed by enoyl-[acyl-carrier protein] reductase I: fabI.
(9) Hexanoyl-[acp] + Malonyl-[acyl-carrier protein] <=> 3-Oxooctanoyl-[acp]. Reaction R04957.
(10) 3-Oxooctanoyl-[acp] <=> (3R)-3-Hydroxyoctanoyl-[acyl-carrier protein]. Reaction R04536.
(11) (3R)-3-Hydroxyoctanoyl-[acyl-carrier protein] <=> trans-Oct-2-enoyl-[acp]. Reaction R04537.
(12) trans-Oct-2-enoyl-[acp] <=> Octanoyl-[acp]. Octanoyl-[acp] + NAD+ <=> trans-Oct-2-enoyl-[acp] + NADH + H+ (R04958, EC 1.3.1.9). Catalysed by enoyl-[acyl-carrier protein] reductase I: fabI. Alternatively: Octanoyl-[acp] + NADP+ <=> trans-Oct-2-enoyl-[acp] + NADPH + H+ (R04959, EC 1.3.1.10). Catalysed by enoyl-[acyl-carrier protein] reductase I: fabI.
(13) Octanoyl-[acp] + Malonyl-[acyl-carrier protein] <=> 3-Oxodecanoyl-[acp]. Reaction R04960.
(14) 3-Oxodecanoyl-[acp] <=> (3R)-3-Hydroxydecanoyl-[acyl-carrier protein]. Reaction R04534.
(15) (3R)-3-Hydroxydecanoyl-[acyl-carrier protein] <=> trans-Dec-2-enoyl-[acp]. Reaction R04535.
(16) trans-Dec-2-enoyl-[acp] <=> Decanoyl-[acp]. Decanoyl-[acp] + NAD+ <=> trans-Dec-2-enoyl-[acp] + NADH + H+ (R04961, EC 1.3.1.9). Catalysed by enoyl-[acyl-carrier protein] reductase I: fabI. Alternatively: Decanoyl-[acp] + NADP+ <=> trans-Dec-2-enoyl-[acp] + NADPH + H+ (R04962, EC 1.3.1.10). Catalysed by enoyl-[acyl-carrier protein] reductase I: fabI.
(17) Decanoyl-[acp] + Malonyl-[acyl-carrier protein] <=> 3-Oxododecanoyl-[acp]. Reaction R04963.
(18) 3-Oxododecanoyl-[acp] <=> (3R)-3-Hydroxydodecanoyl-[acyl-carrier protein]. Reaction R04964.
(19) (3R)-3-Hydroxydodecanoyl-[acyl-carrier protein] <=> trans-Dodec-2-enoyl-[acp]. Reaction R04965.
(20) trans-Dodec-2-enoyl-[acp] <=> Dodecanoyl-[acyl-carrier protein]. Dodecanoyl-[acyl-carrier protein] + NAD+ <=> trans-Dodec-2-enoyl-[acp] + NADH + H+ (R04724, EC 1.3.1.9). Catalysed by enoyl-[acyl-carrier protein] reductase I: fabI. Alternatively: Dodecanoyl-[acyl-carrier protein] + NADP+ <=> trans-Dodec-2-enoyl-[acp] + NADPH + H+ (R04725, EC 1.3.1.10). Catalysed by enoyl-[acyl-carrier protein] reductase I: fabI.
(21) Dodecanoyl-[acyl-carrier protein] + Malonyl-[acyl-carrier protein] <=> 3-Oxotetradecanoyl-[acp]. Reaction R04726.
(22) 3-Oxotetradecanoyl-[acp] <=> (3R)-3-Hydroxytetradecanoyl-[acyl-carrier protein]. Reaction R04566.
(23) (3R)-3-Hydroxytetradecanoyl-[acyl-carrier protein] <=> trans-Tetradec-2-enoyl-[acp]. Reaction R04568.
(24) trans-Tetradec-2-enoyl-[acp] <=> Tetradecanoyl-[acp]. Tetradecanoyl-[acp] + NAD+ <=> trans-Tetradec-2-enoyl-[acp] + NADH + H+ (R04966, EC 1.3.1.9). Catalysed by enoyl-[acyl-carrier protein] reductase I: fabI. Alternatively: Tetradecanoyl-[acp] + NADP+ <=> trans-Tetradec-2-enoyl-[acp] + NADPH + H+ (R04967, EC 1.3.1.10). Catalysed by enoyl-[acyl-carrier protein] reductase I: fabI.
(25) Tetradecanoyl-[acp] + Malonyl-[acyl-carrier protein] <=> 3-Oxohexadecanoyl-[acp]. Reaction R04968.
(26) 3-Oxohexadecanoyl-[acp] <=> (3R)-3-Hydroxypalmitoyl-[acyl-carrier protein]. Reaction R04543.
(27) (3R)-3-Hydroxypalmitoyl-[acyl-carrier protein] <=> trans-Hexadec-2-enoyl-[acp]. Reaction R04544.
(28) trans-Hexadec-2-enoyl-[acp] <=> Hexadecanoyl-[acp]. Hexadecanoyl-[acp] + NAD+ <=> trans-Hexadec-2-enoyl-[acp] + NADH + H+ (R04969, EC 1.3.1.9). Catalysed by enoyl-[acyl-carrier protein] reductase I: fabI. Alternatively: Hexadecanoyl-[acp] + NADP+ <=> trans-Hexadec-2-enoyl-[acp] + NADPH + H+ (R04970, EC 1.3.1.10). Catalysed by enoyl-[acyl-carrier protein] reductase I: fabI.

Reaction sequence 2 (genes listed for only part of it):
(1) Pyruvate <=> (S)-2-Acetolactate. (S)-2-Acetolactate + CO2 <=> 2 Pyruvate (R00226, EC 2.2.1.6). Catalysed by acetolactate synthase I/III small subunit: ilvN (WCX18_04965).
(2) (S)-2-Acetolactate <=> 3-Hydroxy-3-methyl-2-oxobutanoic acid (R05071, EC 1.1.1.86). Catalysed by ketol-acid reductoisomerase: ilvC (WCX18_08395).
(3) 3-Hydroxy-3-methyl-2-oxobutanoic acid => (R)-2,3-Dihydroxy-3-methylbutanoate. (R)-2,3-Dihydroxy-3-methylbutanoate + NADP+ <=> 3-Hydroxy-3-methyl-2-oxobutanoic acid + NADPH + H+ (R04440, EC 1.1.1.86). Catalysed by ketol-acid reductoisomerase: ilvC.
- Alternative to steps 2-3: (S)-2-Acetolactate => (R)-2,3-Dihydroxy-3-methylbutanoate. (R)-2,3-Dihydroxy-3-methylbutanoate + NADP+ <=> (S)-2-Acetolactate + NADPH + H+ (R04439, EC 1.1.1.86). Catalysed by ketol-acid reductoisomerase: ilvC.
(4) (R)-2,3-Dihydroxy-3-methylbutanoate <=> 3-Methyl-2-oxobutanoic acid. (R)-2,3-Dihydroxy-3-methylbutanoate <=> 3-Methyl-2-oxobutanoic acid + H2O (R04441, EC 4.2.1.9). Catalysed by dihydroxy-acid dehydratase: ilvD (WCX18_12220).
(5) 3-Methyl-2-oxobutanoic acid <=> L-Valine. Reaction R01214.
(6) New starting compound: 2-Oxobutanoate <=> (S)-2-Aceto-2-hydroxybutanoate. Pyruvate + 2-Oxobutanoate <=> (S)-2-Aceto-2-hydroxybutanoate + CO2 (R08648, EC 2.2.1.6). Catalysed by acetolactate synthase I/III small subunit: ilvN.
(7) (S)-2-Aceto-2-hydroxybutanoate <=> (R)-3-Hydroxy-3-methyl-2-oxopentanoate (R05069, EC 1.1.1.86). Catalysed by ketol-acid reductoisomerase: ilvC.
(8) (R)-3-Hydroxy-3-methyl-2-oxopentanoate => (R)-2,3-Dihydroxy-3-methylpentanoate. (R)-2,3-Dihydroxy-3-methylpentanoate + NADP+ <=> (R)-3-Hydroxy-3-methyl-2-oxopentanoate + NADPH + H+ (R05068, EC 1.1.1.86). Catalysed by ketol-acid reductoisomerase: ilvC.
(9) (R)-2,3-Dihydroxy-3-methylpentanoate <=> (S)-3-Methyl-2-oxopentanoic acid. (R)-2,3-Dihydroxy-3-methylpentanoate <=> (S)-3-Methyl-2-oxopentanoic acid + H2O (R05070, EC 4.2.1.9). Catalysed by dihydroxy-acid dehydratase: ilvD.
(10) (S)-3-Methyl-2-oxopentanoic acid <=> L-Isoleucine. Reaction R02199.

Reaction sequence 3 (genes listed for only part of it):
(1) L-Glutamate <=> L-Glutamyl-tRNA(Glu). tRNA(Glu) + L-Glutamate + ATP <=> L-Glutamyl-tRNA(Glu) + Diphosphate + AMP (R05578, EC 6.1.1.17). Catalysed by glutamyl-tRNA synthetase: gltX (WCX18_06500), gltX (WCX18_12345).
(2) L-Glutamyl-tRNA(Glu) <=> (S)-4-Amino-5-oxopentanoate. L-Glutamyl-tRNA(Glu) + NADPH + H+ <=> (S)-4-Amino-5-oxopentanoate + tRNA(Glu) + NADP+ (R04109, EC 1.2.1.70). Catalysed by glutamyl-tRNA reductase: hemA (WCX18_04595).
(3) (S)-4-Amino-5-oxopentanoate <=> 5-Aminolevulinate. 5-Aminolevulinate <=> (S)-4-Amino-5-oxopentanoate (R02272, EC 5.4.3.8). Catalysed by glutamate-1-semialdehyde 2,1-aminomutase: hemL (WCX18_06185).
(4) 5-Aminolevulinate <=> Porphobilinogen. 2 5-Aminolevulinate <=> Porphobilinogen + 2 H2O (R00036, EC 4.2.1.24). Catalysed by porphobilinogen synthase: hemB (WCX18_03105).
(5) Porphobilinogen <=> Hydroxymethylbilane. 4 Porphobilinogen + H2O <=> Hydroxymethylbilane + 4 Ammonia (R00084, EC 2.5.1.61). Catalysed by hydroxymethylbilane synthase: hemC (WCX18_04615).
(6) Hydroxymethylbilane <=> Uroporphyrinogen III. Reaction R03165.
(7) Uroporphyrinogen III <=> Coproporphyrinogen III. Uroporphyrinogen III <=> Coproporphyrinogen III + 4 CO2 (R03197, EC 4.1.1.37). Catalysed by uroporphyrinogen decarboxylase: hemE (WCX18_10925).
(8) Coproporphyrinogen III <=> Protoporphyrinogen IX. Coproporphyrinogen III + 2 S-Adenosyl-L-methionine <=> Protoporphyrinogen IX + 2 CO2 + 2 L-Methionine + 2 5'-Deoxyadenosine (R06895, EC 1.3.98.3). Catalysed by oxygen-independent coproporphyrinogen III oxidase: hemN (WCX18_09780).
(9) Protoporphyrinogen IX <=> Protoporphyrin. Protoporphyrinogen IX + 3 Acceptor <=> Protoporphyrin + 3 Reduced acceptor (R12605, EC 1.3.99.-). Catalysed by protoporphyrinogen IX oxidase: hemJ (WCX18_03150).
(10) Protoporphyrin <=> Heme. Protoporphyrin + Fe2+ <=> Heme + 2 H+ (R00310, EC 4.98.1.1). Catalysed by protoporphyrin/coproporphyrin ferrochelatase: hemH (WCX18_06670).

Reaction sequence 4 (genes listed for only part of it):
(1) Acetyl-CoA <=> Pyruvate. 2 Reduced ferredoxin + Acetyl-CoA + CO2 + 2 H+ <=> 2 Oxidized ferredoxin + Pyruvate + CoA (R01196, EC 1.2.7.1). Catalysed by pyruvate-ferredoxin/flavodoxin oxidoreductase: nifJ (WCX18_10165). Alternatively: Pyruvate + CoA + Oxidized flavodoxin <=> Acetyl-CoA + CO2 + Reduced flavodoxin (R10866, EC 1.2.8.1). Catalysed by pyruvate-ferredoxin/flavodoxin oxidoreductase: nifJ; pyruvate synthase (flavodoxin) subunit D: WCX18_01085.
(2) Pyruvate <=> Phosphoenolpyruvate. Reaction R00199 or R00206.
(3) Phosphoenolpyruvate <=> Oxaloacetate. Reaction R00345.
- Alternative to steps 2-3: Pyruvate <=> Oxaloacetate. ATP + Pyruvate + HCO3- <=> ADP + Orthophosphate + Oxaloacetate (R00344, EC 6.4.1.1). Catalysed by pyruvate carboxylase subunit A: WCX18_07430.
(4) Oxaloacetate <=> (S)-Malate. (S)-Malate + NAD+ <=> Oxaloacetate + NADH + H+ (R00342, EC 1.1.1.37). Catalysed by malate dehydrogenase: mdh (WCX18_06595).
(5) (S)-Malate <=> Fumarate. (S)-Malate <=> Fumarate + H2O (R01082, EC 4.2.1.2). Catalysed by fumarate hydratase, class II: fumC (WCX18_06590).
(6) Fumarate <=> Succinate. Quinone + Succinate <=> Hydroquinone + Fumarate (R02164, EC 1.3.5.1). Catalysed by succinate dehydrogenase flavoprotein subunit: WCX18_00590.
(7) Succinate <=> Succinyl-CoA. ATP + Succinate + CoA <=> ADP + Orthophosphate + Succinyl-CoA (R00405, EC 6.2.1.5). Catalysed by succinyl-CoA synthetase alpha subunit: sucD (WCX18_06580); succinyl-CoA synthetase beta subunit: sucC (WCX18_06585).
(8) Succinyl-CoA <=> 2-Oxoglutarate. Reaction R01197.
(9) 2-Oxoglutarate <=> Isocitrate. Reaction R00267.
(10) Isocitrate <=> cis-Aconitate. Isocitrate <=> cis-Aconitate + H2O (R01900, EC 4.2.1.3). Catalysed by aconitate hydratase 2 / 2-methylisocitrate dehydratase: acnB (WCX18_05225).
(11) cis-Aconitate <=> Citrate. Citrate <=> cis-Aconitate + H2O (R01325, EC 4.2.1.3). Catalysed by aconitate hydratase 2 / 2-methylisocitrate dehydratase: acnB.
(12) Citrate <=> (3S)-Citryl-CoA. Reaction R01322.
(13) (3S)-Citryl-CoA <=> Oxaloacetate + Acetyl-CoA. Reaction R00354.

Reaction sequence 5 (genes listed for only part of it):
(1) 5-Phospho-alpha-D-ribose 1-diphosphate <=> 1-(5-Phospho-D-ribosyl)-ATP. 1-(5-Phospho-D-ribosyl)-ATP + Diphosphate <=> ATP + 5-Phospho-alpha-D-ribose 1-diphosphate (R01071, EC 2.4.2.17). Catalysed by ATP phosphoribosyltransferase: hisG (WCX18_04865).
(2) 1-(5-Phospho-D-ribosyl)-ATP <=> Phosphoribosyl-AMP. 1-(5-Phospho-D-ribosyl)-ATP + H2O <=> Phosphoribosyl-AMP + Diphosphate (R04035, EC 3.6.1.31). Catalysed by phosphoribosyl-AMP cyclohydrolase / phosphoribosyl-ATP pyrophosphohydrolase: hisIE (WCX18_11745).
(3) Phosphoribosyl-AMP <=> 5-(5-Phospho-D-ribosylaminoformimino)-1-(5-phosphoribosyl)-imidazole-4-carboxamide. Phosphoribosyl-AMP + H2O <=> 5-(5-Phospho-D-ribosylaminoformimino)-1-(5-phosphoribosyl)-imidazole-4-carboxamide (R04037, EC 3.5.4.19). Catalysed by phosphoribosyl-AMP cyclohydrolase / phosphoribosyl-ATP pyrophosphohydrolase: hisIE.
(4) 5-(5-Phospho-D-ribosylaminoformimino)-1-(5-phosphoribosyl)-imidazole-4-carboxamide <=> N-(5'-Phospho-D-1'-ribulosylformimino)-5-amino-1-(5''-phospho-D-ribosyl)-4-imidazolecarboxamide. Reaction R04640.
(5) N-(5'-Phospho-D-1'-ribulosylformimino)-5-amino-1-(5''-phospho-D-ribosyl)-4-imidazolecarboxamide <=> D-erythro-1-(Imidazol-4-yl)glycerol 3-phosphate. N-(5'-Phospho-D-1'-ribulosylformimino)-5-amino-1-(5''-phospho-D-ribosyl)-4-imidazolecarboxamide + L-Glutamine <=> D-erythro-1-(Imidazol-4-yl)glycerol 3-phosphate + 1-(5'-Phosphoribosyl)-5-amino-4-imidazolecarboxamide + L-Glutamate (R04558, EC 4.3.2.10). Catalysed by imidazole glycerol-phosphate synthase subunit HisF: hisF (WCX18_12770); imidazole glycerol-phosphate synthase subunit HisH: hisH (WCX18_09985).
(6) D-erythro-1-(Imidazol-4-yl)glycerol 3-phosphate <=> 3-(Imidazol-4-yl)-2-oxopropyl phosphate. Reaction R03457.
(7) 3-(Imidazol-4-yl)-2-oxopropyl phosphate <=> L-Histidinol phosphate. L-Histidinol phosphate + 2-Oxoglutarate <=> 3-(Imidazol-4-yl)-2-oxopropyl phosphate + L-Glutamate (R03243, EC 2.6.1.9). Catalysed by histidinol-phosphate aminotransferase: hisC (WCX18_10650).
(8) L-Histidinol phosphate <=> L-Histidinol. L-Histidinol phosphate + H2O <=> L-Histidinol + Orthophosphate (R03013, EC 3.1.3.15). Catalysed by histidinol-phosphatase (PHP family): WCX18_02135.
(9) L-Histidinol <=> L-Histidinal. L-Histidinol + NAD+ <=> L-Histidinal + NADH + H+ (R03012, EC 1.1.1.23). Catalysed by histidinol dehydrogenase: hisD (WCX18_05070).
(10) L-Histidinal <=> L-Histidine. L-Histidinal + H2O + NAD+ <=> L-Histidine + NADH + H+ (R01163, EC 1.1.1.23). Catalysed by histidinol dehydrogenase: hisD.

Reaction sequence 6 (genes listed for only part of it):
(1) L-Aspartate <=> 4-Phospho-L-aspartate. Reaction R00480.
(2) 4-Phospho-L-aspartate <=> L-Aspartate 4-semialdehyde. Reaction R02291.
(3) L-Aspartate 4-semialdehyde <=> (2S,4S)-4-Hydroxy-2,3,4,5-tetrahydrodipicolinate. L-Aspartate 4-semialdehyde + Pyruvate <=> (2S,4S)-4-Hydroxy-2,3,4,5-tetrahydrodipicolinate + H2O (R10147, EC 4.3.3.7). Catalysed by 4-hydroxy-tetrahydrodipicolinate synthase: dapA (WCX18_04215).
(4) (2S,4S)-4-Hydroxy-2,3,4,5-tetrahydrodipicolinate <=> 2,3,4,5-Tetrahydrodipicolinate. 2,3,4,5-Tetrahydrodipicolinate + NAD+ + H2O <=> (2S,4S)-4-Hydroxy-2,3,4,5-tetrahydrodipicolinate + NADH + H+ (R04198, EC 1.17.1.8). Catalysed by 4-hydroxy-tetrahydrodipicolinate reductase: dapB (WCX18_11760). Alternatively: 2,3,4,5-Tetrahydrodipicolinate + NADP+ + H2O <=> (2S,4S)-4-Hydroxy-2,3,4,5-tetrahydrodipicolinate + NADPH + H+ (R04199, EC 1.17.1.8). Catalysed by 4-hydroxy-tetrahydrodipicolinate reductase: dapB.
(5) 2,3,4,5-Tetrahydrodipicolinate <=> N-Succinyl-2-L-amino-6-oxoheptanedioate. Reaction R04365.
(6) N-Succinyl-2-L-amino-6-oxoheptanedioate <=> N-Succinyl-LL-2,6-diaminoheptanedioate. Reaction R04475.
(7) N-Succinyl-LL-2,6-diaminoheptanedioate <=> LL-2,6-Diaminoheptanedioate. N-Succinyl-LL-2,6-diaminoheptanedioate + H2O <=> Succinate + LL-2,6-Diaminoheptanedioate (R02734, EC 3.5.1.18). Catalysed by succinyl-diaminopimelate desuccinylase: dapE (WCX18_03900).
(8) LL-2,6-Diaminoheptanedioate <=> meso-2,6-Diaminoheptanedioate (R02735, EC 5.1.1.7). Catalysed by diaminopimelate epimerase: dapF (WCX18_01235).
(9) meso-2,6-Diaminoheptanedioate <=> L-Lysine. meso-2,6-Diaminoheptanedioate <=> L-Lysine + CO2 (R00451, EC 4.1.1.20). Catalysed by diaminopimelate decarboxylase: lysA (WCX18_10665).

Reaction sequence 7:
(1) UMP <=> UDP. ATP + UMP <=> ADP + UDP (R00158, EC 2.7.4.22). Catalysed by uridylate kinase: pyrH (WCX18_10155).
(2) UDP <=> UTP. ATP + UDP <=> ADP + UTP (R00156, EC 2.7.4.6). Catalysed by nucleoside-diphosphate kinase: ndk (WCX18_03190).
(3) UTP <=> CTP. ATP + UTP + Ammonia <=> ADP + Orthophosphate + CTP (R00571, EC 6.3.4.2). Catalysed by CTP synthase: WCX18_12425. Alternatively: ATP + UTP + L-Glutamine + H2O <=> ADP + Orthophosphate + CTP + L-Glutamate (R00573, EC 6.3.4.2). Catalysed by CTP synthase: WCX18_12425.
(4) CTP <=> CDP. ATP + CDP <=> ADP + CTP (R00570, EC 2.7.4.6). Catalysed by nucleoside-diphosphate kinase: ndk.

Reaction sequence 8:
(1) Sedoheptulose 7-phosphate <=> D-glycero-beta-D-manno-Heptose 7-phosphate (R05645, EC 5.3.1.28). Catalysed by D-sedoheptulose 7-phosphate isomerase: gmhA (WCX18_02700).
(2) D-glycero-beta-D-manno-Heptose 7-phosphate <=> D-glycero-beta-D-manno-Heptose 1,7-bisphosphate. ATP + D-glycero-beta-D-manno-Heptose 7-phosphate <=> ADP + D-glycero-beta-D-manno-Heptose 1,7-bisphosphate (R05646, EC 2.7.1.167). Catalysed by D-beta-D-heptose 7-phosphate kinase / D-beta-D-heptose 1-phosphate adenosyltransferase: rfaE1 (WCX18_11230).
(3) D-glycero-beta-D-manno-Heptose 1,7-bisphosphate <=> D-glycero-beta-D-manno-Heptose 1-phosphate. D-glycero-beta-D-manno-Heptose 1,7-bisphosphate + H2O <=> D-glycero-beta-D-manno-Heptose 1-phosphate + Orthophosphate (R05647, EC 3.1.3.82). Catalysed by D-glycero-D-manno-heptose 1,7-bisphosphate phosphatase: gmhB (WCX18_02705).
(4) D-glycero-beta-D-manno-Heptose 1-phosphate <=> ADP-D-glycero-beta-D-manno-heptose. ATP + D-glycero-beta-D-manno-Heptose 1-phosphate <=> Diphosphate + ADP-D-glycero-beta-D-manno-heptose (R05644, EC 2.7.7.70). Catalysed by D-beta-D-heptose 7-phosphate kinase / D-beta-D-heptose 1-phosphate adenosyltransferase: rfaE1.
(5) ADP-D-glycero-beta-D-manno-heptose <=> ADP-L-glycero-beta-D-manno-heptose (R05176, EC 5.1.3.20). Catalysed by ADP-L-glycero-D-manno-heptose 6-epimerase: rfaD (WCX18_11235).

Reaction sequence 9:
(1) L-Aspartate <=> Iminoaspartate. L-Aspartate + Oxygen <=> Iminoaspartate + Hydrogen peroxide (R00481, EC 1.4.3.16). Catalysed by L-aspartate oxidase: nadB (WCX18_10215).
(2) Iminoaspartate <=> Quinolinate. Quinolinate + 2 H2O + Orthophosphate <=> Iminoaspartate + Glycerone phosphate (R04292, EC 2.5.1.72). Catalysed by quinolinate synthase: nadA (WCX18_09475).
(3) Quinolinate <=> Nicotinate D-ribonucleotide. Nicotinate D-ribonucleotide + Diphosphate + CO2 <=> Quinolinate + 5-Phospho-alpha-D-ribose 1-diphosphate (R03348, EC 2.4.2.19). Catalysed by nicotinate-nucleotide pyrophosphorylase (carboxylating): nadC (WCX18_09470).
(4) Nicotinate D-ribonucleotide <=> Deamino-NAD+. ATP + Nicotinate D-ribonucleotide <=> Diphosphate + Deamino-NAD+ (R03005, EC 2.7.7.18). Catalysed by nicotinate-nucleotide adenylyltransferase: nadD (WCX18_02765).
(5) Deamino-NAD+ <=> NAD+. ATP + Deamino-NAD+ + Ammonia <=> AMP + Diphosphate + NAD+ (R00189, EC 6.3.1.5). Catalysed by NAD+ synthase: WCX18_07190.

Reaction sequence 10 (genes listed for only part of it):
(1) Phosphoenolpyruvate + D-Erythrose 4-phosphate <=> 2-Dehydro-3-deoxy-D-arabino-heptonate 7-phosphate. Reaction R01826.
(2) 2-Dehydro-3-deoxy-D-arabino-heptonate 7-phosphate <=> 3-Dehydroquinate. 2-Dehydro-3-deoxy-D-arabino-heptonate 7-phosphate <=> 3-Dehydroquinate + Orthophosphate (R03083, EC 4.2.3.4). Catalysed by 3-dehydroquinate synthase: aroB (WCX18_05995).
(3) 3-Dehydroquinate <=> 3-Dehydroshikimate. 3-Dehydroquinate <=> 3-Dehydroshikimate + H2O (R03084, EC 4.2.1.10). Catalysed by 3-dehydroquinate dehydratase II: aroQ (WCX18_05035).
(4) 3-Dehydroshikimate <=> Shikimate. Reaction R02413.
(5) Shikimate <=> Shikimate 3-phosphate. Reaction R02412.
(6) Shikimate 3-phosphate <=> 5-O-(1-Carboxyvinyl)-3-phosphoshikimate. Phosphoenolpyruvate + Shikimate 3-phosphate <=> Orthophosphate + 5-O-(1-Carboxyvinyl)-3-phosphoshikimate (R03460, EC 2.5.1.19). Catalysed by 3-phosphoshikimate 1-carboxyvinyltransferase: aroA (WCX18_04650).
(7) 5-O-(1-Carboxyvinyl)-3-phosphoshikimate <=> Chorismate. 5-O-(1-Carboxyvinyl)-3-phosphoshikimate <=> Chorismate + Orthophosphate (R01714, EC 4.2.3.5). Catalysed by chorismate synthase: aroC (WCX18_01190).

Reaction sequence 11 (genes listed for only part of it):
(1) Oxaloacetate <=> Phosphoenolpyruvate. ATP + Oxaloacetate <=> ADP + Phosphoenolpyruvate + CO2 (R00341, EC 4.1.1.49). Catalysed by phosphoenolpyruvate carboxykinase (ATP): pckA (WCX18_02915).
(2) Phosphoenolpyruvate <=> 2-Phospho-D-glycerate. 2-Phospho-D-glycerate <=> Phosphoenolpyruvate + H2O (R00658, EC 4.2.1.11). Catalysed by enolase 1/2/3: eno (WCX18_00965).
(3) 2-Phospho-D-glycerate <=> 3-Phospho-D-glycerate (R01518, EC 5.4.2.12). Catalysed by 2,3-bisphosphoglycerate-independent phosphoglycerate mutase: gpmI (WCX18_02195).
(4) 3-Phospho-D-glycerate <=> 3-Phospho-D-glyceroyl phosphate. Reaction R01512.
(5) 3-Phospho-D-glyceroyl phosphate <=> D-Glyceraldehyde 3-phosphate. Reaction R01061 or R01063.
(6) D-Glyceraldehyde 3-phosphate <=> Glycerone phosphate. Reaction R01015.
(7) Glycerone phosphate + D-Glyceraldehyde 3-phosphate <=> D-Fructose 1,6-bisphosphate. D-Fructose 1,6-bisphosphate <=> Glycerone phosphate + D-Glyceraldehyde 3-phosphate (R01068, EC 4.1.2.13). Catalysed by fructose-bisphosphate aldolase, class II: fbaA (WCX18_07260).
(8) D-Fructose 1,6-bisphosphate <=> D-Fructose 6-phosphate. Reaction R00762.

Reaction sequence 12 (genes listed for only part of it):
(1) D-Fructose 6-phosphate + D-Glyceraldehyde 3-phosphate <=> D-Erythrose 4-phosphate + D-Xylulose 5-phosphate (R01067, EC 2.2.1.1). Catalysed by transketolase: tkt (WCX18_11850).
(2) D-Erythrose 4-phosphate + D-Fructose 6-phosphate <=> Sedoheptulose 7-phosphate + D-Glyceraldehyde 3-phosphate. Reaction R08575.
(3) Sedoheptulose 7-phosphate + D-Glyceraldehyde 3-phosphate <=> D-Ribose 5-phosphate + D-Xylulose 5-phosphate (R01641, EC 2.2.1.1). Catalysed by transketolase: tkt.
(4) D-Xylulose 5-phosphate <=> D-Ribulose 5-phosphate. D-Ribulose 5-phosphate <=> D-Xylulose 5-phosphate (R01529, EC 5.1.3.1). Catalysed by ribulose-phosphate 3-epimerase: rpe (WCX18_02230).
(5) D-Ribulose 5-phosphate <=> D-Ribose 5-phosphate. D-Ribose 5-phosphate <=> D-Ribulose 5-phosphate (R01056, EC 5.3.1.6). Catalysed by ribose 5-phosphate isomerase B: rpiB (WCX18_06145).

Reaction sequence 13:
(1) beta-D-Glucose 6-phosphate <=> D-Glucono-1,5-lactone 6-phosphate. beta-D-Glucose 6-phosphate + NADP+ <=> D-Glucono-1,5-lactone 6-phosphate + NADPH + H+ (R02736, EC 1.1.1.363, 1.1.1.49). Catalysed by glucose-6-phosphate 1-dehydrogenase: zwf (WCX18_00055).
(2) D-Glucono-1,5-lactone 6-phosphate <=> 6-Phospho-D-gluconate. D-Glucono-1,5-lactone 6-phosphate + H2O <=> 6-Phospho-D-gluconate (R02035, EC 3.1.1.31). Catalysed by 6-phosphogluconolactonase: pgl (WCX18_00060).
(3) 6-Phospho-D-gluconate <=> 2-Dehydro-3-deoxy-6-phospho-D-gluconate. 6-Phospho-D-gluconate <=> 2-Dehydro-3-deoxy-6-phospho-D-gluconate + H2O (R02036, EC 4.2.1.12). Catalysed by phosphogluconate dehydratase: edd (WCX18_00065).
(4) 2-Dehydro-3-deoxy-6-phospho-D-gluconate <=> D-Glyceraldehyde 3-phosphate + Pyruvate (R05605, EC 4.1.2.14). Catalysed by 2-dehydro-3-deoxyphosphogluconate aldolase / (4S)-4-hydroxy-2-oxoglutarate aldolase: eda (WCX18_00070).

Reaction sequence 14 (genes listed for only part of it):
(1) D-Fructose 6-phosphate <=> D-Glucosamine 6-phosphate. L-Glutamine + D-Fructose 6-phosphate <=> L-Glutamate + D-Glucosamine 6-phosphate (R00768, EC 2.6.1.16). Catalysed by glutamine---fructose-6-phosphate transaminase (isomerizing): glmS (WCX18_10885).
(2) D-Glucosamine 6-phosphate <=> alpha-D-Glucosamine 1-phosphate. Reaction R02060.
(3) alpha-D-Glucosamine 1-phosphate <=> N-Acetyl-alpha-D-glucosamine 1-phosphate. Acetyl-CoA + alpha-D-Glucosamine 1-phosphate <=> CoA + N-Acetyl-alpha-D-glucosamine 1-phosphate (R05332, EC 2.3.1.157). Catalysed by bifunctional UDP-N-acetylglucosamine pyrophosphorylase / glucosamine-1-phosphate N-acetyltransferase: glmU (WCX18_05385).
(4) N-Acetyl-alpha-D-glucosamine 1-phosphate <=> UDP-N-acetyl-alpha-D-glucosamine. UTP + N-Acetyl-alpha-D-glucosamine 1-phosphate <=> Diphosphate + UDP-N-acetyl-alpha-D-glucosamine (R00416, EC 2.7.7.23). Catalysed by bifunctional UDP-N-acetylglucosamine pyrophosphorylase / glucosamine-1-phosphate N-acetyltransferase: glmU.
(5) UDP-N-acetyl-alpha-D-glucosamine <=> UDP-N-acetyl-3-(1-carboxyvinyl)-D-glucosamine. Phosphoenolpyruvate + UDP-N-acetyl-alpha-D-glucosamine <=> UDP-N-acetyl-3-(1-carboxyvinyl)-D-glucosamine + Orthophosphate (R00660, EC 2.5.1.7). Catalysed by UDP-N-acetylglucosamine 1-carboxyvinyltransferase: murA (WCX18_10025).
(6) UDP-N-acetyl-3-(1-carboxyvinyl)-D-glucosamine <=> UDP-N-acetylmuramate. Reaction R03191 or R03192.

Reaction sequence 15:
(1) alpha-D-Glucose <=> alpha-D-Glucose 6-phosphate. ATP + alpha-D-Glucose <=> ADP + alpha-D-Glucose 6-phosphate (R01786, EC 2.7.1.2). Catalysed by glucokinase: glk (WCX18_03675).
(2) alpha-D-Glucose 6-phosphate <=> D-Glucose 1-phosphate. D-Glucose 1-phosphate <=> alpha-D-Glucose 6-phosphate (R00959, EC 5.4.2.2). Catalysed by phosphoglucomutase: pgm (WCX18_00160); phosphomannomutase / phosphoglucomutase: WCX18_11420.
(3) D-Glucose 1-phosphate <=> UDP-glucose. UTP + D-Glucose 1-phosphate <=> Diphosphate + UDP-glucose (R00289, EC 2.7.7.9). Catalysed by UTP--glucose-1-phosphate uridylyltransferase: galU (WCX18_07845).

Reaction sequence 16:
(1) L-Serine <=> O-Acetyl-L-serine. L-Serine + Acetyl-CoA <=> O-Acetyl-L-serine + CoA (R00586, EC 2.3.1.30). Catalysed by serine O-acetyltransferase: cysE (WCX18_04990).
(2) O-Acetyl-L-serine + Hydrogen sulfide <=> L-Cysteine. O-Acetyl-L-serine + Hydrogen sulfide <=> L-Cysteine + Acetate (R00897, EC 2.5.1.47). Catalysed by cysteine synthase: cysK (WCX18_02360), cysK (WCX18_12745).

Reaction sequence 17 (genes listed for only part of it):
(1) IMP <=> N6-(1,2-Dicarboxyethyl)-AMP. Reaction R01135.
(2) N6-(1,2-Dicarboxyethyl)-AMP <=> AMP. N6-(1,2-Dicarboxyethyl)-AMP <=> Fumarate + AMP (R01083, EC 4.3.2.2). Catalysed by adenylosuccinate lyase: purB (WCX18_12815).
(3) AMP => ADP. Reaction R00127 or R00333.
(4) ADP <=> ATP. ATP + NDP <=> ADP + Nucleoside triphosphate (R00331, EC 2.7.4.6). Catalysed by nucleoside-diphosphate kinase: ndk.

Reaction sequence 18 (genes listed for only part of it):
(1) D-Ribulose 5-phosphate <=> D-Arabinose 5-phosphate. Reaction R01530.
(2) D-Arabinose 5-phosphate <=> 3-Deoxy-D-manno-octulosonate 8-phosphate. 3-Deoxy-D-manno-octulosonate 8-phosphate + Orthophosphate <=> Phosphoenolpyruvate + D-Arabinose 5-phosphate + H2O (R03254, EC 2.5.1.55). Catalysed by 2-dehydro-3-deoxyphosphooctonate aldolase (KDO 8-P synthase): kdsA (WCX18_10335).
(3) 3-Deoxy-D-manno-octulosonate 8-phosphate <=> 3-Deoxy-D-manno-octulosonate. Reaction R03350.
(4) 3-Deoxy-D-manno-octulosonate <=> CMP-3-deoxy-D-manno-octulosonate. CTP + 3-Deoxy-D-manno-octulosonate <=> Diphosphate + CMP-3-deoxy-D-manno-octulosonate (R03351, EC 2.7.7.38). Catalysed by 3-deoxy-manno-octulosonate cytidylyltransferase (CMP-KDO synthetase): kdsB (WCX18_10110).

The pathway described above: Metabolic pathways - Thiomicrolovo zhangzhouensis
KEGG pathway tzh01100
Class: Pathway map
